Heme synthesis in Homo sapiens
Subsystem of blankName (saracardoso/Metabolic_Models), a genome-scale metabolic model of Homo sapiens. It holds 4 reactions and 2 genes.

- 3 O2 + 2 protoporphyrinogen IX -> 6 H2O + 2 protoporphyrin in the mitochondria. Protoporphyrinogen Oxidase, Mitochondrial (EC 1.3.3.4), encoded by PPOX. PMID 8771201.
- Fe2+ + protoporphyrin -> 2 H+ + heme in the mitochondria. Ferrochelatase, Mitochondrial (EC 4.99.1.1), encoded by FECH. PMID 7983009.
- 1.5 O2 + protoporphyrinogen IX -> 3 H2O + protoporphyrin in the cytosol. Protoporphyrinogen Oxidase (Aerobic), no gene assigned. PMID 21749716. Closed in the default model.
- Fe2+ + protoporphyrin -> 2 H+ + heme in the cytosol. Ferrochelatase, Cytosol, no gene assigned. PMID 21749716.